# Biosynthesis of amino acids - Anaplasma marginale Florida
KEGG pathway amf01230
Organism: Anaplasma marginale Florida (Prokaryotes > Bacteria > Alphaproteobacteria > Anaplasma)
Genes are placed on KEGG's reference pathway by orthology. The organism may not use every step.
Class: Pathway map

Pentose phosphate pathway, non-oxidative phase, fructose-6P => ribose-5P (module M00007, complete in this genome):
(1) D-Fructose 6-phosphate + D-Glyceraldehyde 3-phosphate <=> D-Erythrose 4-phosphate + D-Xylulose 5-phosphate (R01067, EC 2.2.1.1). Catalysed by transketolase: tktA (AMF_638).
(2) D-Erythrose 4-phosphate + D-Fructose 6-phosphate <=> Sedoheptulose 7-phosphate + D-Glyceraldehyde 3-phosphate. Sedoheptulose 7-phosphate + D-Glyceraldehyde 3-phosphate <=> D-Erythrose 4-phosphate + D-Fructose 6-phosphate (R08575, EC 2.2.1.2). Catalysed by transaldolase: AMF_498.
(3) Sedoheptulose 7-phosphate + D-Glyceraldehyde 3-phosphate <=> D-Ribose 5-phosphate + D-Xylulose 5-phosphate (R01641, EC 2.2.1.1). Catalysed by transketolase: tktA.
(4) D-Xylulose 5-phosphate <=> D-Ribulose 5-phosphate. D-Ribulose 5-phosphate <=> D-Xylulose 5-phosphate (R01529, EC 5.1.3.1). Catalysed by ribulose-phosphate 3-epimerase: rpe (AMF_913).
(5) D-Ribulose 5-phosphate <=> D-Ribose 5-phosphate. D-Ribose 5-phosphate <=> D-Ribulose 5-phosphate (R01056, EC 5.3.1.6). Catalysed by ribose 5-phosphate isomerase B: rpiB (AMF_425).

Citrate cycle, first carbon oxidation, oxaloacetate => 2-oxoglutarate (module M00010, complete in this genome):
(1) Oxaloacetate + Acetyl-CoA => Citrate. Citrate + CoA <=> Acetyl-CoA + H2O + Oxaloacetate (R00351, EC 2.3.3.1). Catalysed by citrate synthase: gltA (AMF_896).
(2) Citrate => Isocitrate. Citrate <=> cis-Aconitate + H2O (R01325, EC 4.2.1.3). Catalysed by aconitate hydratase A / 2-methylisocitrate dehydratase: acnA (AMF_786). Then: Isocitrate <=> cis-Aconitate + H2O (R01900, EC 4.2.1.3). Catalysed by aconitate hydratase A / 2-methylisocitrate dehydratase: acnA. Alternatively: Citrate <=> Isocitrate (R01324, EC 4.2.1.3). Catalysed by aconitate hydratase A / 2-methylisocitrate dehydratase: acnA.
(3) Isocitrate => 2-Oxoglutarate. Isocitrate + NADP+ <=> Oxalosuccinate + NADPH + H+ (R01899, EC 1.1.1.42). Catalysed by isocitrate dehydrogenase: icd (AMF_855). Then: Oxalosuccinate <=> 2-Oxoglutarate + CO2 (R00268, EC 1.1.1.42). Catalysed by isocitrate dehydrogenase: icd. Alternatively: Isocitrate + NADP+ <=> 2-Oxoglutarate + CO2 + NADPH + H+ (R00267, EC 1.1.1.42). Catalysed by isocitrate dehydrogenase: icd.

Lysine biosynthesis, succinyl-DAP pathway, aspartate => lysine (module M00016, partly present):
(1) L-Aspartate => 4-Phospho-L-aspartate. ATP + L-Aspartate <=> ADP + 4-Phospho-L-aspartate (R00480, EC 2.7.2.4). Catalysed by aspartate kinase: lysC (AMF_764).
(2) 4-Phospho-L-aspartate => L-Aspartate 4-semialdehyde. L-Aspartate 4-semialdehyde + Orthophosphate + NADP+ <=> 4-Phospho-L-aspartate + NADPH + H+ (R02291, EC 1.2.1.11). Catalysed by aspartate-semialdehyde dehydrogenase: asd (AMF_965).
(3) L-Aspartate 4-semialdehyde => (2S,4S)-4-Hydroxy-2,3,4,5-tetrahydrodipicolinate. L-Aspartate 4-semialdehyde + Pyruvate <=> (2S,4S)-4-Hydroxy-2,3,4,5-tetrahydrodipicolinate + H2O (R10147, EC 4.3.3.7). Catalysed by 4-hydroxy-tetrahydrodipicolinate synthase: dapA (AMF_297).
(4) (2S,4S)-4-Hydroxy-2,3,4,5-tetrahydrodipicolinate => 2,3,4,5-Tetrahydrodipicolinate. 2,3,4,5-Tetrahydrodipicolinate + NAD+ + H2O <=> (2S,4S)-4-Hydroxy-2,3,4,5-tetrahydrodipicolinate + NADH + H+ (R04198, EC 1.17.1.8). Catalysed by 4-hydroxy-tetrahydrodipicolinate reductase: dapB (AMF_656). Alternatively: 2,3,4,5-Tetrahydrodipicolinate + NADP+ + H2O <=> (2S,4S)-4-Hydroxy-2,3,4,5-tetrahydrodipicolinate + NADPH + H+ (R04199, EC 1.17.1.8). Catalysed by 4-hydroxy-tetrahydrodipicolinate reductase: dapB.
(5) 2,3,4,5-Tetrahydrodipicolinate => N-Succinyl-2-L-amino-6-oxoheptanedioate. Succinyl-CoA + 2,3,4,5-Tetrahydrodipicolinate + H2O <=> CoA + N-Succinyl-2-L-amino-6-oxoheptanedioate (R04365, EC 2.3.1.117). Catalysed by 2,3,4,5-tetrahydropyridine-2,6-dicarboxylate N-succinyltransferase: dapD (AMF_1009).
(6) N-Succinyl-2-L-amino-6-oxoheptanedioate => N-Succinyl-LL-2,6-diaminoheptanedioate. N-Succinyl-LL-2,6-diaminoheptanedioate + 2-Oxoglutarate <=> N-Succinyl-2-L-amino-6-oxoheptanedioate + L-Glutamate (R04475, EC 2.6.1.17). Catalysed by acetylornithine/N-succinyldiaminopimelate aminotransferase: argD (AMF_243).
(7) N-Succinyl-LL-2,6-diaminoheptanedioate => LL-2,6-Diaminoheptanedioate. N-Succinyl-LL-2,6-diaminoheptanedioate + H2O <=> Succinate + LL-2,6-Diaminoheptanedioate (R02734, EC 3.5.1.18). Catalysed by succinyl-diaminopimelate desuccinylase: dapE (AMF_1021).
(8) LL-2,6-Diaminoheptanedioate <=> meso-2,6-Diaminoheptanedioate (R02735, EC 5.1.1.7). Catalysed by diaminopimelate epimerase: dapF (AMF_1002).
(9) meso-2,6-Diaminoheptanedioate => L-Lysine. Reaction R00451. No gene is listed for this step.

Glycolysis, core module involving three-carbon compounds (module M00002, partly present):
(1) Glycerone phosphate <=> D-Glyceraldehyde 3-phosphate. D-Glyceraldehyde 3-phosphate <=> Glycerone phosphate (R01015, EC 5.3.1.1). Catalysed by triosephosphate isomerase (TIM): tpiA (AMF_416).
(2) D-Glyceraldehyde 3-phosphate <=> 3-Phospho-D-glyceroyl phosphate. D-Glyceraldehyde 3-phosphate + Orthophosphate + NAD+ <=> 3-Phospho-D-glyceroyl phosphate + NADH + H+ (R01061, EC 1.2.1.12). Catalysed by glyceraldehyde 3-phosphate dehydrogenase (phosphorylating): gapA (AMF_968).
(3) 3-Phospho-D-glyceroyl phosphate <=> 3-Phospho-D-glycerate. ATP + 3-Phospho-D-glycerate <=> ADP + 3-Phospho-D-glyceroyl phosphate (R01512, EC 2.7.2.3). Catalysed by phosphoglycerate kinase: pgk (AMF_1005).
(4) 3-Phospho-D-glycerate <=> 2-Phospho-D-glycerate. 2-Phospho-D-glycerate <=> 3-Phospho-D-glycerate (R01518, EC 5.4.2.12). Catalysed by 2,3-bisphosphoglycerate-independent phosphoglycerate mutase: yibO (AMF_594).
(5) 2-Phospho-D-glycerate <=> Phosphoenolpyruvate. 2-Phospho-D-glycerate <=> Phosphoenolpyruvate + H2O (R00658, EC 4.2.1.11). Catalysed by enolase 1/2/3: eno (AMF_448).
(6) Phosphoenolpyruvate => Pyruvate. Reaction R00200. No gene is listed for this step.

Further reactions:
(S)-2-Acetolactate <=> 3-Hydroxy-3-methyl-2-oxobutanoic acid (R05071, EC 1.1.1.86). Catalysed by ketol-acid reductoisomerase: ilvC (AMF_990).
3-Hydroxy-3-methyl-2-oxobutanoic acid => (R)-2,3-Dihydroxy-3-methylbutanoate. (R)-2,3-Dihydroxy-3-methylbutanoate + NADP+ <=> 3-Hydroxy-3-methyl-2-oxobutanoic acid + NADPH + H+ (R04440, EC 1.1.1.86). Catalysed by ketol-acid reductoisomerase: ilvC.
(S)-2-Aceto-2-hydroxybutanoate <=> (R)-3-Hydroxy-3-methyl-2-oxopentanoate (R05069, EC 1.1.1.86). Catalysed by ketol-acid reductoisomerase: ilvC.
(R)-3-Hydroxy-3-methyl-2-oxopentanoate => (R)-2,3-Dihydroxy-3-methylpentanoate. (R)-2,3-Dihydroxy-3-methylpentanoate + NADP+ <=> (R)-3-Hydroxy-3-methyl-2-oxopentanoate + NADPH + H+ (R05068, EC 1.1.1.86). Catalysed by ketol-acid reductoisomerase: ilvC.
L-Cystathionine => L-Homocysteine. L-Cystathionine + H2O <=> L-Homocysteine + Ammonia + Pyruvate (R01286, EC 4.4.1.13). Catalysed by cysteine-S-conjugate beta-lyase: metC (AMF_210).
N-Acetyl-L-glutamate => N-Acetyl-L-glutamate 5-phosphate. ATP + N-Acetyl-L-glutamate <=> ADP + N-Acetyl-L-glutamate 5-phosphate (R02649, EC 2.7.2.8). Catalysed by acetylglutamate kinase: agk (AMF_565).
N-Acetyl-L-glutamate 5-semialdehyde => N-Acetylornithine. N-Acetylornithine + 2-Oxoglutarate <=> N-Acetyl-L-glutamate 5-semialdehyde + L-Glutamate (R02283, EC 2.6.1.11). Catalysed by acetylornithine/N-succinyldiaminopimelate aminotransferase: argD.
Shikimate 3-phosphate => 5-O-(1-Carboxyvinyl)-3-phosphoshikimate. Phosphoenolpyruvate + Shikimate 3-phosphate <=> Orthophosphate + 5-O-(1-Carboxyvinyl)-3-phosphoshikimate (R03460, EC 2.5.1.19). Catalysed by 3-phosphoshikimate 1-carboxyvinyltransferase: aroA (AMF_214).
L-Methionine => S-Adenosyl-L-methionine. Orthophosphate + Diphosphate + S-Adenosyl-L-methionine <=> ATP + L-Methionine + H2O (R00177, EC 2.5.1.6). Catalysed by S-adenosylmethionine synthetase: metK (AMF_973).
Carbamoyl phosphate + L-Ornithine => L-Citrulline. Carbamoyl phosphate + L-Ornithine <=> Orthophosphate + L-Citrulline (R01398, EC 2.1.3.3). Catalysed by ornithine carbamoyltransferase: argF (AMF_916).
D-Fructose 1,6-bisphosphate <=> D-Glyceraldehyde 3-phosphate. D-Fructose 1,6-bisphosphate <=> Glycerone phosphate + D-Glyceraldehyde 3-phosphate (R01068, EC 4.1.2.13). Catalysed by fructose-bisphosphate aldolase, class I: fbaB (AMF_901).
Phenylpyruvate => L-Phenylalanine. L-Phenylalanine + 2-Oxoglutarate <=> Phenylpyruvate + L-Glutamate (R00694, EC 2.6.1.1). Catalysed by aspartate aminotransferase: aatA (AMF_382).
3-(4-Hydroxyphenyl)pyruvate => L-Tyrosine. L-Tyrosine + 2-Oxoglutarate <=> 3-(4-Hydroxyphenyl)pyruvate + L-Glutamate (R00734, EC 2.6.1.1). Catalysed by aspartate aminotransferase: aatA.
D-Ribose 5-phosphate => 5-Phospho-alpha-D-ribose 1-diphosphate. ATP + D-Ribose 5-phosphate <=> AMP + 5-Phospho-alpha-D-ribose 1-diphosphate (R01049, EC 2.7.6.1). Catalysed by ribose-phosphate pyrophosphokinase: prsA (AMF_784).
L-Aspartate <=> Oxaloacetate. L-Aspartate + 2-Oxoglutarate <=> Oxaloacetate + L-Glutamate (R00355, EC 2.6.1.1). Catalysed by aspartate aminotransferase: aatA.
L-Glutamate => L-Glutamine. ATP + L-Glutamate + Ammonia <=> ADP + Orthophosphate + L-Glutamine (R00253, EC 6.3.1.2). Catalysed by glutamine synthetase: glnA (AMF_162), glnA (AMF_907).
Glycine <=> L-Serine. 5,10-Methylenetetrahydrofolate + Glycine + H2O <=> Tetrahydrofolate + L-Serine (R00945, EC 2.1.2.1). Catalysed by glycine hydroxymethyltransferase: glyA (AMF_122).

Modules complete in this genome:
Citrate cycle, first carbon oxidation, oxaloacetate => 2-oxoglutarate (M00010)
PRPP biosynthesis, ribose-5P => PRPP (M00005)
Pentose phosphate pathway, non-oxidative phase, fructose-6P => ribose-5P (M00007)
